Reactions with no subsystem in Lacticaseibacillus rhamnosus (part 2 of 3)
Subsystem of Lactobacillus rhamnosus strain 389_LRHA (Tjmoutinho/Lactobacillus), a genome-scale metabolic model of Lacticaseibacillus rhamnosus. It holds 301 reactions and 436 genes.

reaction | equation | compartment | EC | gene rule | PMID
15-methyl-3-oxo-hexa-decanoyl-ACP:NADP+ oxidoreductase | NADPH + H+ + 15-methyl-3-oxo-hexa-decanoyl-ACP → NADP + 15-methyl-3-hydroxy-hexa-decanoyl-ACP | cytosol | 1.1.1.0 | - | -
15-methyl-3-hydroxy-hexa-decanoyl-ACP hydro-lyase | 15-methyl-3-hydroxy-hexa-decanoyl-ACP → H2O + 15-methyl-trans-hexa-dec-2-enoyl-ACP | cytosol | 4.2.1.0 | - | -
15-methyl-trans-hexa-dec-2-enoyl-ACP:NAD+ oxidoreductase (A-specific) | NADH + H+ + 15-methyl-trans-hexa-dec-2-enoyl-ACP → NAD + 15-methyl-hexa-decanoyl-ACP | cytosol | 1.3.1.0 | - | -
4-methyl-3-oxo-hexanoyl-ACP:NADP+ oxidoreductase | NADPH + H+ + 4-methyl-3-oxo-hexanoyl-ACP → NADP + 4-methyl-3-hydroxy-hexanoyl-ACP | cytosol | 1.1.1.0 | - | -
4-methyl-3-hydroxy-hexanoyl-ACP hydro-lyase | 4-methyl-3-hydroxy-hexanoyl-ACP → H2O + 4-methyl-trans-hex-2-enoyl-ACP | cytosol | 4.2.1.0 | - | -
4-methyl-trans-hex-2-enoyl-ACP:NAD+ oxidoreductase (A-specific) | NADH + H+ + 4-methyl-trans-hex-2-enoyl-ACP → NAD + 4-methyl-hexanoyl-ACP | cytosol | 1.3.1.0 | - | -
4-methyl-hexanoyl-ACP:malonyl-[acyl-carrier-protein] C-acyltransferase (decarboxylating) | Malonyl-acyl-carrierprotein- + 4-methyl-hexanoyl-ACP → CO2 + ACP + 6-methyl-3-oxo-octanoyl-ACP | cytosol | 2.3.1.0 | (47715__SBML_DOTgSBML_DOT__peg_._3418 or 47715__SBML_DOTgSBML_DOT__peg_._3625 or 47715__SBML_DOTgSBML_DOT__peg_._4170) and (47715__SBML_DOTgSBML_DOT__peg_._3423 or 47715__SBML_DOTgSBML_DOT__peg_._3630) | -
6-methyl-3-oxo-octanoyl-ACP:NADP+ oxidoreductase | NADPH + H+ + 6-methyl-3-oxo-octanoyl-ACP → NADP + 6-methyl-3-hydroxy-octanoyl-ACP | cytosol | 1.1.1.0 | - | -
6-methyl-3-hydroxy-octanoyl-ACP hydro-lyase | 6-methyl-3-hydroxy-octanoyl-ACP → H2O + 6-methyl-trans-oct-2-enoyl-ACP | cytosol | 4.2.1.0 | - | -
6-methyl-trans-oct-2-enoyl-ACP:NAD+ oxidoreductase (A-specific) | NADH + H+ + 6-methyl-trans-oct-2-enoyl-ACP → NAD + 6-methyl-octanoyl-ACP | cytosol | 1.3.1.0 | - | -
6-methyl-octanoyl-ACP:malonyl-[acyl-carrier-protein] C-acyltransferase (decarboxylating) | Malonyl-acyl-carrierprotein- + 6-methyl-octanoyl-ACP → CO2 + ACP + 8-methyl-3-oxo-decanoyl-ACP | cytosol | 2.3.1.0 | (47715__SBML_DOTgSBML_DOT__peg_._3418 or 47715__SBML_DOTgSBML_DOT__peg_._3625 or 47715__SBML_DOTgSBML_DOT__peg_._4170) and (47715__SBML_DOTgSBML_DOT__peg_._3423 or 47715__SBML_DOTgSBML_DOT__peg_._3630) | -
8-methyl-3-oxo-decanoyl-ACP:NADP+ oxidoreductase | NADPH + H+ + 8-methyl-3-oxo-decanoyl-ACP → NADP + 8-methyl-3-hydroxy-decanoyl-ACP | cytosol | 1.1.1.0 | - | -
8-methyl-3-hydroxy-decanoyl-ACP hydro-lyase | 8-methyl-3-hydroxy-decanoyl-ACP → H2O + 8-methyl-trans-dec-2-enoyl-ACP | cytosol | 4.2.1.0 | - | -
8-methyl-trans-dec-2-enoyl-ACP:NAD+ oxidoreductase (A-specific) | NADH + H+ + 8-methyl-trans-dec-2-enoyl-ACP → NAD + 8-methyl-decanoyl-ACP | cytosol | 1.3.1.0 | - | -
8-methyl-decanoyl-ACP:malonyl-[acyl-carrier-protein] C-acyltransferase (decarboxylating) | Malonyl-acyl-carrierprotein- + 8-methyl-decanoyl-ACP → CO2 + ACP + 10-methyl-3-oxo-dodecanoyl-ACP | cytosol | 2.3.1.0 | (47715__SBML_DOTgSBML_DOT__peg_._3418 or 47715__SBML_DOTgSBML_DOT__peg_._3625 or 47715__SBML_DOTgSBML_DOT__peg_._4170) and (47715__SBML_DOTgSBML_DOT__peg_._3423 or 47715__SBML_DOTgSBML_DOT__peg_._3630) | -
10-methyl-3-oxo-dodecanoyl-ACP:NADP+ oxidoreductase | NADPH + H+ + 10-methyl-3-oxo-dodecanoyl-ACP → NADP + 10-methyl-3-hydroxy-dodecanoyl-ACP | cytosol | 1.1.1.0 | - | -
10-methyl-3-hydroxy-dodecanoyl-ACP hydro-lyase | 10-methyl-3-hydroxy-dodecanoyl-ACP → H2O + 10-methyl-trans-dodec-2-enoyl-ACP | cytosol | 4.2.1.0 | - | -
10-methyl-trans-dodec-2-enoyl-ACP:NAD+ oxidoreductase (A-specific) | NADH + H+ + 10-methyl-trans-dodec-2-enoyl-ACP → NAD + 10-methyl-dodecanoyl-ACP | cytosol | 1.3.1.0 | - | -
10-methyl-dodecanoyl-ACP:malonyl-[acyl-carrier-protein] C-acyltransferase (decarboxylating) | Malonyl-acyl-carrierprotein- + 10-methyl-dodecanoyl-ACP → CO2 + ACP + 12-methyl-3-oxo-tetra-decanoyl-ACP | cytosol | 2.3.1.0 | (47715__SBML_DOTgSBML_DOT__peg_._3418 or 47715__SBML_DOTgSBML_DOT__peg_._3625 or 47715__SBML_DOTgSBML_DOT__peg_._4170) and (47715__SBML_DOTgSBML_DOT__peg_._3423 or 47715__SBML_DOTgSBML_DOT__peg_._3630) | -
12-methyl-3-oxo-tetra-decanoyl-ACP:NADP+ oxidoreductase | NADPH + H+ + 12-methyl-3-oxo-tetra-decanoyl-ACP → NADP + 12-methyl-3-hydroxy-tetra-decanoyl-ACP | cytosol | 1.1.1.0 | - | -
12-methyl-3-hydroxy-tetra-decanoyl-ACP hydro-lyase | 12-methyl-3-hydroxy-tetra-decanoyl-ACP → H2O + 12-methyl-trans-tetra-dec-2-enoyl-ACP | cytosol | 4.2.1.0 | - | -
12-methyl-trans-tetra-dec-2-enoyl-ACP:NAD+ oxidoreductase (A-specific) | NADH + H+ + 12-methyl-trans-tetra-dec-2-enoyl-ACP → NAD + 12-methyl-tetra-decanoyl-ACP | cytosol | 1.3.1.0 | - | -
12-methyl-tetra-decanoyl-ACP:malonyl-[acyl-carrier-protein] C-acyltransferase (decarboxylating) | Malonyl-acyl-carrierprotein- + 12-methyl-tetra-decanoyl-ACP → CO2 + ACP + 14-methyl-3-oxo-hexa-decanoyl-ACP | cytosol | 2.3.1.0 | (47715__SBML_DOTgSBML_DOT__peg_._3418 or 47715__SBML_DOTgSBML_DOT__peg_._3625 or 47715__SBML_DOTgSBML_DOT__peg_._4170) and (47715__SBML_DOTgSBML_DOT__peg_._3423 or 47715__SBML_DOTgSBML_DOT__peg_._3630) | -
14-methyl-3-oxo-hexa-decanoyl-ACP:NADP+ oxidoreductase | NADPH + H+ + 14-methyl-3-oxo-hexa-decanoyl-ACP → NADP + 14-methyl-3-hydroxy-hexa-decanoyl-ACP | cytosol | 1.1.1.0 | - | -
14-methyl-3-hydroxy-hexa-decanoyl-ACP hydro-lyase | 14-methyl-3-hydroxy-hexa-decanoyl-ACP → H2O + 14-methyl-trans-hexa-dec-2-enoyl-ACP | cytosol | 4.2.1.0 | - | -
14-methyl-trans-hexa-dec-2-enoyl-ACP:NAD+ oxidoreductase (A-specific) | NADH + H+ + 14-methyl-trans-hexa-dec-2-enoyl-ACP → NAD + 14-methyl-hexa-decanoyl-ACP | cytosol | 1.3.1.0 | - | -
DNA replication | → DNA replication | cytosol | - | (47715__SBML_DOTgSBML_DOT__peg_._1080 or 47715__SBML_DOTgSBML_DOT__peg_._2930) and (47715__SBML_DOTgSBML_DOT__peg_._1395 or 47715__SBML_DOTgSBML_DOT__peg_._4103 or 47715__SBML_DOTgSBML_DOT__peg_._4109) and (47715__SBML_DOTgSBML_DOT__peg_._1445 or 47715__SBML_DOTgSBML_DOT__peg_._2142 or 47715__SBML_DOTgSBML_DOT__peg_._5000 or 47715__SBML_DOTgSBML_DOT__peg_._5846 or 47715__SBML_DOTgSBML_DOT__peg_._5851 or 47715__SBML_DOTgSBML_DOT__peg_._964) and (47715__SBML_DOTgSBML_DOT__peg_._1456 or 47715__SBML_DOTgSBML_DOT__peg_._1482 or 47715__SBML_DOTgSBML_DOT__peg_._2211 or 47715__SBML_DOTgSBML_DOT__peg_._3584) and (47715__SBML_DOTgSBML_DOT__peg_._1663 or 47715__SBML_DOTgSBML_DOT__peg_._2159 or 47715__SBML_DOTgSBML_DOT__peg_._415) and (47715__SBML_DOTgSBML_DOT__peg_._1963 or 47715__SBML_DOTgSBML_DOT__peg_._3726 or 47715__SBML_DOTgSBML_DOT__peg_._4457) and (47715__SBML_DOTgSBML_DOT__peg_._2144 or 47715__SBML_DOTgSBML_DOT__peg_._5852) and (47715__SBML_DOTgSBML_DOT__peg_._2846 or 47715__SBML_DOTgSBML_DOT__peg_._2917 or 47715__SBML_DOTgSBML_DOT__peg_._2957) and (47715__SBML_DOTgSBML_DOT__peg_._2925 or 47715__SBML_DOTgSBML_DOT__peg_._2931) and (47715__SBML_DOTgSBML_DOT__peg_._2926 or 47715__SBML_DOTgSBML_DOT__peg_._2932) and (47715__SBML_DOTgSBML_DOT__peg_._3014 or 47715__SBML_DOTgSBML_DOT__peg_._3902) and (47715__SBML_DOTgSBML_DOT__peg_._3714 or 47715__SBML_DOTgSBML_DOT__peg_._5384) and (47715__SBML_DOTgSBML_DOT__peg_._3727 or 47715__SBML_DOTgSBML_DOT__peg_._4458 or 47715__SBML_DOTgSBML_DOT__peg_._5372) and (47715__SBML_DOTgSBML_DOT__peg_._4135 or 47715__SBML_DOTgSBML_DOT__peg_._4953 or 47715__SBML_DOTgSBML_DOT__peg_._904) and (47715__SBML_DOTgSBML_DOT__peg_._4768 or 47715__SBML_DOTgSBML_DOT__peg_._5172 or 47715__SBML_DOTgSBML_DOT__peg_._94) and (47715__SBML_DOTgSBML_DOT__peg_._4964 or 47715__SBML_DOTgSBML_DOT__peg_._4977) and (47715__SBML_DOTgSBML_DOT__peg_._4965 or 47715__SBML_DOTgSBML_DOT__peg_._4978) and (47715__SBML_DOTgSBML_DOT__peg_._5178 or 47715__SBML_DOTgSBML_DOT__peg_._88) and (47715__SBML_DOTgSBML_DOT__peg_._5889 or 47715__SBML_DOTgSBML_DOT__peg_._5914) | -
ATP:guanidinoethyyl-methyl-phosphate phosphotransferase | ATP + Guanidinoethyl methyl phosphate ⇌ ADP + H+ + N'-Phosphoguanidinoethyl methyl phosphate | cytosol | 2.7.3.7 | 47715__SBML_DOTgSBML_DOT__peg_._3541 or 47715__SBML_DOTgSBML_DOT__peg_._4739 | -
ATP:D-ribose-5-phosphate 1-phosphotransferase | ATP + H+ + ribose-5-phosphate ⇌ ADP + Ribose 1,5-bisphosphate | cytosol | 2.7.1.18 | 47715__SBML_DOTgSBML_DOT__peg_._433 or 47715__SBML_DOTgSBML_DOT__peg_._5821 | -
isopentadecanoyl-lipoteichoic acid synthesis (n=24), linked, glucose substituted | 24 UDP-glucose + Isopentadecanoyllipoteichoic acid (n=24), linked, unsubstituted ⇌ 24 UDP + Isopentadecanoyllipoteichoic acid (n=24), linked, glucose substituted | cytosol | 2.4.1.52 | 47715__SBML_DOTgSBML_DOT__peg_._1116 or 47715__SBML_DOTgSBML_DOT__peg_._1117 or 47715__SBML_DOTgSBML_DOT__peg_._2707 or 47715__SBML_DOTgSBML_DOT__peg_._3476 or 47715__SBML_DOTgSBML_DOT__peg_._3477 or 47715__SBML_DOTgSBML_DOT__peg_._4511 or 47715__SBML_DOTgSBML_DOT__peg_._4512 or 47715__SBML_DOTgSBML_DOT__peg_._5501 or 47715__SBML_DOTgSBML_DOT__peg_._5502 or 47715__SBML_DOTgSBML_DOT__peg_._5733 or 47715__SBML_DOTgSBML_DOT__peg_._5734 | -
rxn03463 | CMP-N-acetylneuraminate + GT1a ⇌ CMP + H+ + GQ1 | cytosol | 2.4.99.8 | 47715__SBML_DOTgSBML_DOT__peg_._1654 or 47715__SBML_DOTgSBML_DOT__peg_._406 | -
Acylneuraminyl hydrolase | Neu5Ac + GT1b ⇌ H2O + GQ1 | cytosol | 3.2.1.18 | 47715__SBML_DOTgSBML_DOT__peg_._2352 or 47715__SBML_DOTgSBML_DOT__peg_._5168 | -
Lactose galactohydrolase | H2O + LACT ⇌ D-Glucose + Galactose | cytosol | 3.2.1.108, 3.2.1.23 | (47715__SBML_DOTgSBML_DOT__peg_._2397 or 47715__SBML_DOTgSBML_DOT__peg_._2696) or (47715__SBML_DOTgSBML_DOT__peg_._2397 or 47715__SBML_DOTgSBML_DOT__peg_._2696) | -
Maltodextrin glucosidase (maltopentaose) | H2O + Maltopentaose ⇌ D-Glucose + Maltotetraose | cytosol | - | 47715__SBML_DOTgSBML_DOT__peg_._1539 or 47715__SBML_DOTgSBML_DOT__peg_._3103 or 47715__SBML_DOTgSBML_DOT__peg_._3601 or 47715__SBML_DOTgSBML_DOT__peg_._5553 or 47715__SBML_DOTgSBML_DOT__peg_._558 | -
D-Glucose-1-phosphate:D-glucose-1-phosphate 6-phosphotransferase | 2 H+ + 2 Glucose-1-phosphate ⇌ D-Glucose + D-glucose-1,6-biphosphate | cytosol | 2.7.1.41 | 47715__SBML_DOTgSBML_DOT__peg_._3131 or 47715__SBML_DOTgSBML_DOT__peg_._4819 or 47715__SBML_DOTgSBML_DOT__peg_._5490 | -
Maltodextrin glucosidase (maltohexaose) | H2O + Maltohexaose ⇌ D-Glucose + Maltopentaose | cytosol | - | 47715__SBML_DOTgSBML_DOT__peg_._1539 or 47715__SBML_DOTgSBML_DOT__peg_._3103 or 47715__SBML_DOTgSBML_DOT__peg_._3601 or 47715__SBML_DOTgSBML_DOT__peg_._5553 or 47715__SBML_DOTgSBML_DOT__peg_._558 | -
Maltodextrin glucosidase (maltotetraose) | H2O + Maltotetraose ⇌ D-Glucose + Amylotriose | cytosol | - | 47715__SBML_DOTgSBML_DOT__peg_._1539 or 47715__SBML_DOTgSBML_DOT__peg_._3103 or 47715__SBML_DOTgSBML_DOT__peg_._3601 or 47715__SBML_DOTgSBML_DOT__peg_._5553 or 47715__SBML_DOTgSBML_DOT__peg_._558 | -
D-glucose aldose-ketose-isomerase | D-Glucose ⇌ D-Fructose | cytosol | 5.3.1.5 | 47715__SBML_DOTgSBML_DOT__peg_._3236 or 47715__SBML_DOTgSBML_DOT__peg_._960 | -
ATP:D-fructose 6-phosphotransferase | ATP + D-Fructose ⇌ ADP + H+ + D-fructose-6-phosphate | cytosol | 2.7.1.1, 2.7.1.4 | 47715__SBML_DOTgSBML_DOT__peg_._2415 | -
ITP:D-fructose-6-phosphate 1-phosphotransferase | ITP + D-fructose-6-phosphate ⇌ H+ + IDP + D-fructose-1,6-bisphosphate | cytosol | 2.7.1.11 | 47715__SBML_DOTgSBML_DOT__peg_._2054 or 47715__SBML_DOTgSBML_DOT__peg_._4448 | -
UTP:D-fructose-6-phosphate 1-phosphotransferase | UTP + D-fructose-6-phosphate ⇌ UDP + H+ + D-fructose-1,6-bisphosphate | cytosol | 2.7.1.11 | 47715__SBML_DOTgSBML_DOT__peg_._2054 or 47715__SBML_DOTgSBML_DOT__peg_._4448 | -
ADP:D-fructose-6-phosphate 1-phosphotransferase | ADP + D-fructose-6-phosphate ⇌ AMP + 2 H+ + D-fructose-1,6-bisphosphate | cytosol | 2.7.1.146 | 47715__SBML_DOTgSBML_DOT__peg_._2502 or 47715__SBML_DOTgSBML_DOT__peg_._3356 | -
CTP:D-fructose-6-phosphate 1-phosphotransferase | CTP + D-fructose-6-phosphate ⇌ H+ + CDP + D-fructose-1,6-bisphosphate | cytosol | 2.7.1.11 | 47715__SBML_DOTgSBML_DOT__peg_._2054 or 47715__SBML_DOTgSBML_DOT__peg_._4448 | -
D-Mannitol-1-phosphate:NAD+ 5-oxidoreductase | NAD + D-mannitol-1-phosphate ⇌ NADH + H+ + D-fructose-6-phosphate | cytosol | 1.1.1.17 | (47715__SBML_DOTgSBML_DOT__peg_._3352 or 47715__SBML_DOTgSBML_DOT__peg_._3798) or (47715__SBML_DOTgSBML_DOT__peg_._3352 or 47715__SBML_DOTgSBML_DOT__peg_._3798) | -
D-mannose-6-phosphate aldose-ketose-isomerase | D-mannose-6-phosphate ⇌ D-fructose-6-phosphate | cytosol | 5.3.1.8 | 47715__SBML_DOTgSBML_DOT__peg_._2393 or 47715__SBML_DOTgSBML_DOT__peg_._2691 | -
D-glucose-6-phosphate aldose-ketose-isomerase | D-glucose-6-phosphate ⇌ D-fructose-6-phosphate | cytosol | 5.3.1.9 | 47715__SBML_DOTgSBML_DOT__peg_._3236 or 47715__SBML_DOTgSBML_DOT__peg_._960 | -
Maltodextrin glucosidase (maltoheptaose) | H2O + Maltoheptaose ⇌ D-Glucose + Maltohexaose | cytosol | - | 47715__SBML_DOTgSBML_DOT__peg_._1539 or 47715__SBML_DOTgSBML_DOT__peg_._3103 or 47715__SBML_DOTgSBML_DOT__peg_._3601 or 47715__SBML_DOTgSBML_DOT__peg_._5553 or 47715__SBML_DOTgSBML_DOT__peg_._558 | -
beta-glucosidase (methyl-alpha-D-glucoside) | H2O + alpha-Methyl-D-glucoside ⇌ D-Glucose + Methanol | cytosol | 3.2.1.21 | 47715__SBML_DOTgSBML_DOT__peg_._2352 or 47715__SBML_DOTgSBML_DOT__peg_._5168 | -
beta-glucosidase | H2O + beta-Methylglucoside ⇌ D-Glucose + Methanol | cytosol | 3.2.1.21 | 47715__SBML_DOTgSBML_DOT__peg_._2352 or 47715__SBML_DOTgSBML_DOT__peg_._5168 | -
Gal-beta1->3GalNAc-beta1->4Gal-beta1->4Glc-beta1->1'Cer galactohydrolase | H2O + GA1 ⇌ Galactose + GA2 | cytosol | 3.2.1.23 | 47715__SBML_DOTgSBML_DOT__peg_._2397 or 47715__SBML_DOTgSBML_DOT__peg_._2696 | -
rxn06752 | H2O + GM2 ⇌ Neu5Ac + GA2 | cytosol | 3.2.1.18 | 47715__SBML_DOTgSBML_DOT__peg_._2352 or 47715__SBML_DOTgSBML_DOT__peg_._5168 | -
rxn06394 | Neu5Ac + LacCer ⇌ H2O + GM3 | cytosol | 3.2.1.18 | 47715__SBML_DOTgSBML_DOT__peg_._2352 or 47715__SBML_DOTgSBML_DOT__peg_._5168 | -
rxn03467 | H2O + GT1b ⇌ Neu5Ac + GD1b | cytosol | 3.2.1.18 | 47715__SBML_DOTgSBML_DOT__peg_._2352 or 47715__SBML_DOTgSBML_DOT__peg_._5168 | -
rxn06760 | Neu5Ac + GM1 ⇌ H2O + GD1a | cytosol | 3.2.1.18 | 47715__SBML_DOTgSBML_DOT__peg_._2352 or 47715__SBML_DOTgSBML_DOT__peg_._5168 | -
rxn03185 | CMP-N-acetylneuraminate + GD1a ⇌ CMP + H+ + GT1b | cytosol | 2.4.99.8 | 47715__SBML_DOTgSBML_DOT__peg_._1654 or 47715__SBML_DOTgSBML_DOT__peg_._406 | -
rxn06759 | CMP-N-acetylneuraminate + GM1 ⇌ CMP + H+ + GD1b | cytosol | 2.4.99.8 | 47715__SBML_DOTgSBML_DOT__peg_._1654 or 47715__SBML_DOTgSBML_DOT__peg_._406 | -
ATP:nucleoside-phosphate phosphotransferase | ATP + Nucleoside phosphate ⇌ ADP + NDP | cytosol | 2.7.4.4 | 47715__SBML_DOTgSBML_DOT__peg_._1660 or 47715__SBML_DOTgSBML_DOT__peg_._412 | -
myristoyl-lipoteichoic acid synthesis (n=24), unlinked, D-alanine substituted | 24 ATP + 24 D-Alanine + Myristoyllipoteichoic acid (n=24), linked, unsubstituted → 24 PPi + 24 AMP + 50 H+ + Myristoyllipoteichoic acid (n=24), linked, D-alanine substituted | cytosol | - | 47715__SBML_DOTgSBML_DOT__peg_._1842 or 47715__SBML_DOTgSBML_DOT__peg_._2478 or 47715__SBML_DOTgSBML_DOT__peg_._41 | -
diacylglycerol kinase (n-C14:1) | ATP + 1,2-Diacyl-sn-glycerol ditetradec-7-enoyl ⇌ ADP + 1,2-ditetradec-7-enoyl-sn-glycerol 3-phosphate | cytosol | 2.7.1.107 | 47715__SBML_DOTgSBML_DOT__peg_._4855 or 47715__SBML_DOTgSBML_DOT__peg_._6157 | -
CDP-diacylglycerol synthetase (n-C14:1) | CTP + 1,2-ditetradec-7-enoyl-sn-glycerol 3-phosphate ⇌ PPi + H+ + CDP-1,2-ditetradec-7-enoylglycerol | cytosol | 2.7.7.41 | 47715__SBML_DOTgSBML_DOT__peg_._1159 or 47715__SBML_DOTgSBML_DOT__peg_._5908 | -
O3-acetyl-L-serine:thiosulfate 2-amino-2-carboxyethyltransferase (reducing, L-cysteine-forming) | H2S2O3 + O-Acetyl-L-serine + trdrd → Acetate + H+ + Sulfite + L-Cysteine + trdox | cytosol | 2.5.1.47, 2.5.1.49 | 47715__SBML_DOTgSBML_DOT__peg_._1345 or 47715__SBML_DOTgSBML_DOT__peg_._271 or 47715__SBML_DOTgSBML_DOT__peg_._4310 | -
citrate oxaloacetate-lyase (forming acetate from the pro-S carboxymethyl group of citrate) | Citrate ⇌ Acetate + Oxaloacetate | cytosol | 4.1.3.6 | (47715__SBML_DOTgSBML_DOT__peg_._5198 or 47715__SBML_DOTgSBML_DOT__peg_._5270) or (47715__SBML_DOTgSBML_DOT__peg_._5197 or 47715__SBML_DOTgSBML_DOT__peg_._5269) or (47715__SBML_DOTgSBML_DOT__peg_._5199 or 47715__SBML_DOTgSBML_DOT__peg_._5271) | -
NADH dehydrogenase (menaquinone-8 & 0 protons) | NADH + H+ + Menaquinone 8 → NAD + Menaquinol 8 | cytosol | 1.6.5.3 | 47715__SBML_DOTgSBML_DOT__peg_._1746 or 47715__SBML_DOTgSBML_DOT__peg_._5694 | -
quinone reductase | NADH + H+ + 2-Demethylmenaquinone 8 ⇌ NAD + 2-Demethylmenaquinol 8 | cytosol | 1.6.5.2, 1.6.5.3 | 47715__SBML_DOTgSBML_DOT__peg_._1746 or 47715__SBML_DOTgSBML_DOT__peg_._5694 | -
rxn02687 | NAD + (R)-Mandelate ⇌ NADH + H+ + Benzoylformate | cytosol | 1.1.1.379, 1.2.1.- | 47715__SBML_DOTgSBML_DOT__peg_._3670 or 47715__SBML_DOTgSBML_DOT__peg_._4935 | -
4-methyl-pentanoyl-ACP:malonyl-[acyl-carrier-protein] C-acyltransferase (decarboxylating) | Malonyl-acyl-carrierprotein- + 4-methyl-pentanoyl-ACP → CO2 + ACP + 6-methyl-3-oxo-heptanoyl-ACP | cytosol | 2.3.1.0 | (47715__SBML_DOTgSBML_DOT__peg_._3418 or 47715__SBML_DOTgSBML_DOT__peg_._3625 or 47715__SBML_DOTgSBML_DOT__peg_._4170) and (47715__SBML_DOTgSBML_DOT__peg_._3423 or 47715__SBML_DOTgSBML_DOT__peg_._3630) | -
ATP:sedoheptulose 1-phosphotransferase | ATP + Volemulose ⇌ ADP + Sedoheptulose 1-phosphate | cytosol | 2.7.1.3 | 47715__SBML_DOTgSBML_DOT__peg_._2258 or 47715__SBML_DOTgSBML_DOT__peg_._4093 or 47715__SBML_DOTgSBML_DOT__peg_._5876 | -
reduced-riboflavin:NAD+ oxidoreductase | NADH + 2 H+ + Riboflavin ⇌ NAD + Reduced riboflavin | cytosol | 1.5.1.30, 1.5.1.41 | 47715__SBML_DOTgSBML_DOT__peg_._1651 or 47715__SBML_DOTgSBML_DOT__peg_._403 | -
2-Acetolactate carboxy-lyase | H+ + ALCTT → CO2 + ACTN | cytosol | 4.1.1.5 | 47715__SBML_DOTgSBML_DOT__peg_._3496 or 47715__SBML_DOTgSBML_DOT__peg_._3886 | -
NAD kinase (dTTP) | NAD + TTP ⇌ NADP + H+ + dTDP | cytosol | 2.7.1.23 | 47715__SBML_DOTgSBML_DOT__peg_._5131 or 47715__SBML_DOTgSBML_DOT__peg_._5150 | -
methionyl aminopeptidase | H2O + gly-pro-L → Glycine + L-Proline | cytosol | - | (47715__SBML_DOTgSBML_DOT__peg_._3734 or 47715__SBML_DOTgSBML_DOT__peg_._4168) or (47715__SBML_DOTgSBML_DOT__peg_._1113 or 47715__SBML_DOTgSBML_DOT__peg_._1647 or 47715__SBML_DOTgSBML_DOT__peg_._2405 or 47715__SBML_DOTgSBML_DOT__peg_._399) | -
FACOAL150(anteiso) | ATP + CoA + fa4 → PPi + AMP + fa4coa | cytosol | 6.2.1.3 | 47715__SBML_DOTgSBML_DOT__peg_._144 or 47715__SBML_DOTgSBML_DOT__peg_._545 | -
lactate oxidation | L-Lactate + Ubiquinone-8 → Pyruvate + Ubiquinol-8 | cytosol | 1.1.2.3 | 47715__SBML_DOTgSBML_DOT__peg_._1096 or 47715__SBML_DOTgSBML_DOT__peg_._180 or 47715__SBML_DOTgSBML_DOT__peg_._1836 or 47715__SBML_DOTgSBML_DOT__peg_._2966 or 47715__SBML_DOTgSBML_DOT__peg_._3201 or 47715__SBML_DOTgSBML_DOT__peg_._4358 or 47715__SBML_DOTgSBML_DOT__peg_._4537 or 47715__SBML_DOTgSBML_DOT__peg_._576 or 47715__SBML_DOTgSBML_DOT__peg_._846 | -
2-Acetolactate pyruvate-lyase (carboxylating) | TPP + ALCTT ⇌ Pyruvate + 2-Hydroxyethyl-ThPP | cytosol | 2.2.1.6 | 47715__SBML_DOTgSBML_DOT__peg_._3497 or 47715__SBML_DOTgSBML_DOT__peg_._3887 | -
6-methyl-heptanoyl-ACP:malonyl-[acyl-carrier-protein] C-acyltransferase (decarboxylating) | Malonyl-acyl-carrierprotein- + 6-methyl-heptanoyl-ACP → CO2 + ACP + 8-methyl-3-oxo-nonanoyl-ACP | cytosol | 2.3.1.0 | (47715__SBML_DOTgSBML_DOT__peg_._3418 or 47715__SBML_DOTgSBML_DOT__peg_._3625 or 47715__SBML_DOTgSBML_DOT__peg_._4170) and (47715__SBML_DOTgSBML_DOT__peg_._3423 or 47715__SBML_DOTgSBML_DOT__peg_._3630) | -
Citramalyl-CoA hydro-lyase | Citramalyl-CoA ⇌ H2O + Itaconyl-CoA | cytosol | 4.2.1.56 | 47715__SBML_DOTgSBML_DOT__peg_._355 or 47715__SBML_DOTgSBML_DOT__peg_._4255 | -
isopentadecanoyl-Diacylglycerol kinase | ATP + 1,2-Diisopentadecanoyl-sn-glycerol ⇌ ADP + 1,2-diisopentadecanoyl-sn-glycerol 3-phosphate | cytosol | 2.7.1.107 | 47715__SBML_DOTgSBML_DOT__peg_._4855 or 47715__SBML_DOTgSBML_DOT__peg_._6157 | -
isopentadecanoyl-phosphatidate cytidylyltransferase | CTP + 1,2-diisopentadecanoyl-sn-glycerol 3-phosphate ⇌ PPi + H+ + CDP-1,2-diisopentadecanoylglycerol | cytosol | 2.7.7.41 | 47715__SBML_DOTgSBML_DOT__peg_._1159 or 47715__SBML_DOTgSBML_DOT__peg_._5908 | -
Biuret amidohydrolase | H2O + H+ + Biuret ⇌ CO2 + NH3 + Urea | cytosol | 3.5.1.84 | 47715__SBML_DOTgSBML_DOT__peg_._126 or 47715__SBML_DOTgSBML_DOT__peg_._5867 | -
D-ribose aldose-ketose-isomerase | D-Ribose ⇌ D-Ribulose | cytosol | 5.3.1.20 | 47715__SBML_DOTgSBML_DOT__peg_._610 | -
diacylglycerol kinase (n-C18:1) | ATP + 1,2-Diacyl-sn-glycerol dioctadec-11-enoyl ⇌ ADP + 1,2-dioctadec-11-enoyl-sn-glycerol 3-phosphate | cytosol | 2.7.1.107 | 47715__SBML_DOTgSBML_DOT__peg_._4855 or 47715__SBML_DOTgSBML_DOT__peg_._6157 | -
CDP-diacylglycerol synthetase (n-C18:1) | CTP + 1,2-dioctadec-11-enoyl-sn-glycerol 3-phosphate ⇌ PPi + H+ + CDP-1,2-dioctadec-11-enoylglycerol | cytosol | 2.7.7.41 | 47715__SBML_DOTgSBML_DOT__peg_._1159 or 47715__SBML_DOTgSBML_DOT__peg_._5908 | -
diacylglycerol kinase (n-C16:0) | ATP + 1,2-Diacyl-sn-glycerol dihexadecanoyl ⇌ ADP + 1,2-dihexadecanoyl-sn-glycerol 3-phosphate | cytosol | 2.7.1.107 | 47715__SBML_DOTgSBML_DOT__peg_._4855 or 47715__SBML_DOTgSBML_DOT__peg_._6157 | -
CDP-diacylglycerol synthetase (n-C16:0) | CTP + 1,2-dihexadecanoyl-sn-glycerol 3-phosphate ⇌ PPi + H+ + CDP-1,2-dihexadecanoylglycerol | cytosol | 2.7.7.41 | 47715__SBML_DOTgSBML_DOT__peg_._1159 or 47715__SBML_DOTgSBML_DOT__peg_._5908 | -
isopentadecanoyl-lipoteichoic acid synthesis (n=24), unlinked, D-alanine substituted | 24 ATP + 24 D-Alanine + Isopentadecanoyllipoteichoic acid (n=24), linked, unsubstituted → 24 PPi + 24 AMP + 48 H+ + Isopentadecanoyllipoteichoic acid (n=24), linked, D-alanine substituted | cytosol | - | 47715__SBML_DOTgSBML_DOT__peg_._1842 or 47715__SBML_DOTgSBML_DOT__peg_._2478 or 47715__SBML_DOTgSBML_DOT__peg_._41 | -
Undecaprenyl-diphospho-N-acetylmuramoyl-(N-acetylglucosamine)- | ATP + NH3 + Undecaprenyl-diphospho-N-acetylmuramoyl-(N-acetylglucosamine)-L-alanyl-D-glutamyl-L-lysyl-D-alanyl-D-alanine → ADP + Phosphate + H+ + Undecaprenyl-diphospho-N-acetylmuramoyl-(N-acetylglucosamine)-L-alanyl-D-glutaminyl-L-lysyl-D-alanyl-D-alanine | cytosol | 6.3.1.2 | 47715__SBML_DOTgSBML_DOT__peg_._2941 or 47715__SBML_DOTgSBML_DOT__peg_._4519 | -
guanylate kinase (GMP:dATP) | H+ + dATP + GMP ⇌ GDP + dADP | cytosol | - | 47715__SBML_DOTgSBML_DOT__peg_._1660 or 47715__SBML_DOTgSBML_DOT__peg_._412 | -
rxn03282 | NAD + 5beta-Cholestane-3alpha,7alpha,26-triol ⇌ NADH + H+ + 3alpha,7alpha-Dihydroxy-5beta-cholestan-26-al | cytosol | 1.1.1.1 | 47715__SBML_DOTgSBML_DOT__peg_._1525 or 47715__SBML_DOTgSBML_DOT__peg_._561 or 47715__SBML_DOTgSBML_DOT__peg_._763 or 47715__SBML_DOTgSBML_DOT__peg_._8 | -
Isomaltose 6-alpha-D-glucanohydrolase | H2O + Brachiose → 2 D-Glucose | cytosol | 3.2.1.10 | 47715__SBML_DOTgSBML_DOT__peg_._1539 or 47715__SBML_DOTgSBML_DOT__peg_._3103 or 47715__SBML_DOTgSBML_DOT__peg_._3601 or 47715__SBML_DOTgSBML_DOT__peg_._5553 or 47715__SBML_DOTgSBML_DOT__peg_._558 | -
RNA transcription | → RNA transcription | cytosol | - | (47715__SBML_DOTgSBML_DOT__peg_._1002 or 47715__SBML_DOTgSBML_DOT__peg_._1003 or 47715__SBML_DOTgSBML_DOT__peg_._3145) and (47715__SBML_DOTgSBML_DOT__peg_._2198 or 47715__SBML_DOTgSBML_DOT__peg_._4777) and (47715__SBML_DOTgSBML_DOT__peg_._2335 or 47715__SBML_DOTgSBML_DOT__peg_._5506) and (47715__SBML_DOTgSBML_DOT__peg_._2336 or 47715__SBML_DOTgSBML_DOT__peg_._5505) and (47715__SBML_DOTgSBML_DOT__peg_._243 or 47715__SBML_DOTgSBML_DOT__peg_._245) and (47715__SBML_DOTgSBML_DOT__peg_._3340 or 47715__SBML_DOTgSBML_DOT__peg_._4035) and (47715__SBML_DOTgSBML_DOT__peg_._4064 or 47715__SBML_DOTgSBML_DOT__peg_._4521) and (47715__SBML_DOTgSBML_DOT__peg_._5701 or 47715__SBML_DOTgSBML_DOT__peg_._590) and 47715__SBML_DOTgSBML_DOT__peg_._3511 | -
N-Methylhexanamide amidohydrolase | H2O + N-Methylhexanamide ⇌ Methanamine + Hexanoate | cytosol | 3.5.1.39 | 47715__SBML_DOTgSBML_DOT__peg_._2599 or 47715__SBML_DOTgSBML_DOT__peg_._4412 | -
ATP:[protein]-L-tyrosine O-phosphotransferase (receptor-type) | ATP + Protein tyrosine ⇌ ADP + Protein tyrosine phosphate | cytosol | 2.7.10.1, 2.7.10.2, 2.7.12.1 | 47715__SBML_DOTgSBML_DOT__peg_._2807 or 47715__SBML_DOTgSBML_DOT__peg_._6047 | -
alpha-D-Hexose 1-phosphate 1,6-phosphomutase | alpha-D-Hexose 1-phosphate ⇌ alpha-D-Hexose 6-phosphate | cytosol | 5.4.2.2 | 47715__SBML_DOTgSBML_DOT__peg_._3604 or 47715__SBML_DOTgSBML_DOT__peg_._5026 or 47715__SBML_DOTgSBML_DOT__peg_._805 | -
isotetradecanoyl-lipoteichoic acid synthesis (n=24), unlinked, D-alanine substituted | 24 ATP + 24 D-Alanine + Isotetradecanoyllipoteichoic acid (n=24), linked, unsubstituted → 24 PPi + 24 AMP + 48 H+ + Isotetradecanoyllipoteichoic acid (n=24), linked, D-alanine substituted | cytosol | - | 47715__SBML_DOTgSBML_DOT__peg_._1842 or 47715__SBML_DOTgSBML_DOT__peg_._2478 or 47715__SBML_DOTgSBML_DOT__peg_._41 | -
aminopeptidase | H2O + Ala-Leu → L-Alanine + L-Leucine | cytosol | 3.4.13.18 | (47715__SBML_DOTgSBML_DOT__peg_._3734 or 47715__SBML_DOTgSBML_DOT__peg_._4168) or (47715__SBML_DOTgSBML_DOT__peg_._1113 or 47715__SBML_DOTgSBML_DOT__peg_._1647 or 47715__SBML_DOTgSBML_DOT__peg_._2405 or 47715__SBML_DOTgSBML_DOT__peg_._399) | -
Secondary_alcohol:NAD+ oxidoreductase | NAD + Secondary alcohol ⇌ NADH + H+ + Ketone | cytosol | 1.1.1.1 | 47715__SBML_DOTgSBML_DOT__peg_._1525 or 47715__SBML_DOTgSBML_DOT__peg_._561 or 47715__SBML_DOTgSBML_DOT__peg_._763 or 47715__SBML_DOTgSBML_DOT__peg_._8 | -
myristoyl-lipoteichoic acid synthesis (n=24), linked, glucose substituted | 24 UDP-glucose + Myristoyllipoteichoic acid (n=24), linked, unsubstituted ⇌ 24 UDP + Myristoyllipoteichoic acid (n=24), linked, glucose substituted | cytosol | 2.4.1.52 | 47715__SBML_DOTgSBML_DOT__peg_._1116 or 47715__SBML_DOTgSBML_DOT__peg_._1117 or 47715__SBML_DOTgSBML_DOT__peg_._2707 or 47715__SBML_DOTgSBML_DOT__peg_._3476 or 47715__SBML_DOTgSBML_DOT__peg_._3477 or 47715__SBML_DOTgSBML_DOT__peg_._4511 or 47715__SBML_DOTgSBML_DOT__peg_._4512 or 47715__SBML_DOTgSBML_DOT__peg_._5501 or 47715__SBML_DOTgSBML_DOT__peg_._5502 or 47715__SBML_DOTgSBML_DOT__peg_._5733 or 47715__SBML_DOTgSBML_DOT__peg_._5734 | -
FACOAL170(anteiso) | ATP + CoA + fa12 → PPi + AMP + fa12coa | cytosol | 6.2.1.3 | 47715__SBML_DOTgSBML_DOT__peg_._144 or 47715__SBML_DOTgSBML_DOT__peg_._545 | -
Protein biosynthesis | → Protein biosynthesis | cytosol | - | (47715__SBML_DOTgSBML_DOT__peg_._1124 or 47715__SBML_DOTgSBML_DOT__peg_._5726) and (47715__SBML_DOTgSBML_DOT__peg_._1186 or 47715__SBML_DOTgSBML_DOT__peg_._5967) and (47715__SBML_DOTgSBML_DOT__peg_._1211 or 47715__SBML_DOTgSBML_DOT__peg_._4782) and (47715__SBML_DOTgSBML_DOT__peg_._1216 or 47715__SBML_DOTgSBML_DOT__peg_._4778) and (47715__SBML_DOTgSBML_DOT__peg_._1432 or 47715__SBML_DOTgSBML_DOT__peg_._4529) and (47715__SBML_DOTgSBML_DOT__peg_._1450 or 47715__SBML_DOTgSBML_DOT__peg_._3708 or 47715__SBML_DOTgSBML_DOT__peg_._5398) and (47715__SBML_DOTgSBML_DOT__peg_._1543 or 47715__SBML_DOTgSBML_DOT__peg_._2011 or 47715__SBML_DOTgSBML_DOT__peg_._2265) and (47715__SBML_DOTgSBML_DOT__peg_._1613 or 47715__SBML_DOTgSBML_DOT__peg_._1614) and (47715__SBML_DOTgSBML_DOT__peg_._1615 or 47715__SBML_DOTgSBML_DOT__peg_._3010 or 47715__SBML_DOTgSBML_DOT__peg_._3898) and (47715__SBML_DOTgSBML_DOT__peg_._1646 or 47715__SBML_DOTgSBML_DOT__peg_._398) and (47715__SBML_DOTgSBML_DOT__peg_._176 or 47715__SBML_DOTgSBML_DOT__peg_._4584) and (47715__SBML_DOTgSBML_DOT__peg_._1859 or 47715__SBML_DOTgSBML_DOT__peg_._4237 or 47715__SBML_DOTgSBML_DOT__peg_._4453) and (47715__SBML_DOTgSBML_DOT__peg_._1862 or 47715__SBML_DOTgSBML_DOT__peg_._4731) and (47715__SBML_DOTgSBML_DOT__peg_._1873 or 47715__SBML_DOTgSBML_DOT__peg_._2708 or 47715__SBML_DOTgSBML_DOT__peg_._4774) and (47715__SBML_DOTgSBML_DOT__peg_._2149 or 47715__SBML_DOTgSBML_DOT__peg_._4295) and (47715__SBML_DOTgSBML_DOT__peg_._2160 or 47715__SBML_DOTgSBML_DOT__peg_._416) and (47715__SBML_DOTgSBML_DOT__peg_._241 or 47715__SBML_DOTgSBML_DOT__peg_._5712) and (47715__SBML_DOTgSBML_DOT__peg_._2514 or 47715__SBML_DOTgSBML_DOT__peg_._3490) and (47715__SBML_DOTgSBML_DOT__peg_._2587 or 47715__SBML_DOTgSBML_DOT__peg_._3491) and (47715__SBML_DOTgSBML_DOT__peg_._2648 or 47715__SBML_DOTgSBML_DOT__peg_._664) and (47715__SBML_DOTgSBML_DOT__peg_._2758 or 47715__SBML_DOTgSBML_DOT__peg_._3343) and (47715__SBML_DOTgSBML_DOT__peg_._2759 or 47715__SBML_DOTgSBML_DOT__peg_._3342) and (47715__SBML_DOTgSBML_DOT__peg_._2817 or 47715__SBML_DOTgSBML_DOT__peg_._3185 or 47715__SBML_DOTgSBML_DOT__peg_._876) and (47715__SBML_DOTgSBML_DOT__peg_._2818 or 47715__SBML_DOTgSBML_DOT__peg_._3044 or 47715__SBML_DOTgSBML_DOT__peg_._875) and (47715__SBML_DOTgSBML_DOT__peg_._3011 or 47715__SBML_DOTgSBML_DOT__peg_._3899) and (47715__SBML_DOTgSBML_DOT__peg_._3047 or 47715__SBML_DOTgSBML_DOT__peg_._3632) and (47715__SBML_DOTgSBML_DOT__peg_._3055 or 47715__SBML_DOTgSBML_DOT__peg_._4581 or 47715__SBML_DOTgSBML_DOT__peg_._4759) and (47715__SBML_DOTgSBML_DOT__peg_._3056 or 47715__SBML_DOTgSBML_DOT__peg_._4760) and (47715__SBML_DOTgSBML_DOT__peg_._3224 or 47715__SBML_DOTgSBML_DOT__peg_._6145 or 47715__SBML_DOTgSBML_DOT__peg_._869) and (47715__SBML_DOTgSBML_DOT__peg_._3324 or 47715__SBML_DOTgSBML_DOT__peg_._34) and (47715__SBML_DOTgSBML_DOT__peg_._3678 or 47715__SBML_DOTgSBML_DOT__peg_._491) and (47715__SBML_DOTgSBML_DOT__peg_._3760 or 47715__SBML_DOTgSBML_DOT__peg_._4717) and (47715__SBML_DOTgSBML_DOT__peg_._4066 or 47715__SBML_DOTgSBML_DOT__peg_._4525) and (47715__SBML_DOTgSBML_DOT__peg_._4069 or 47715__SBML_DOTgSBML_DOT__peg_._4634) and (47715__SBML_DOTgSBML_DOT__peg_._4514 or 47715__SBML_DOTgSBML_DOT__peg_._4763) and (47715__SBML_DOTgSBML_DOT__peg_._4959 or 47715__SBML_DOTgSBML_DOT__peg_._5878) and (47715__SBML_DOTgSBML_DOT__peg_._5003 or 47715__SBML_DOTgSBML_DOT__peg_._5124 or 47715__SBML_DOTgSBML_DOT__peg_._5143 or 47715__SBML_DOTgSBML_DOT__peg_._682) and (47715__SBML_DOTgSBML_DOT__peg_._5188 or 47715__SBML_DOTgSBML_DOT__peg_._5259) and (47715__SBML_DOTgSBML_DOT__peg_._5641 or 47715__SBML_DOTgSBML_DOT__peg_._917) and (47715__SBML_DOTgSBML_DOT__peg_._5870 or 47715__SBML_DOTgSBML_DOT__peg_._5873) and (47715__SBML_DOTgSBML_DOT__peg_._5871 or 47715__SBML_DOTgSBML_DOT__peg_._5874 or 47715__SBML_DOTgSBML_DOT__peg_._59) and (47715__SBML_DOTgSBML_DOT__peg_._5888 or 47715__SBML_DOTgSBML_DOT__peg_._5913) and 47715__SBML_DOTgSBML_DOT__peg_._3031 and 47715__SBML_DOTgSBML_DOT__peg_._3147 and 47715__SBML_DOTgSBML_DOT__peg_._3163 and 47715__SBML_DOTgSBML_DOT__peg_._3165 and 47715__SBML_DOTgSBML_DOT__peg_._3166 and 47715__SBML_DOTgSBML_DOT__peg_._3167 and 47715__SBML_DOTgSBML_DOT__peg_._3168 and 47715__SBML_DOTgSBML_DOT__peg_._3169 and 47715__SBML_DOTgSBML_DOT__peg_._3170 and 47715__SBML_DOTgSBML_DOT__peg_._3171 and 47715__SBML_DOTgSBML_DOT__peg_._3172 and 47715__SBML_DOTgSBML_DOT__peg_._3173 and 47715__SBML_DOTgSBML_DOT__peg_._3174 and 47715__SBML_DOTgSBML_DOT__peg_._3175 and 47715__SBML_DOTgSBML_DOT__peg_._3176 and 47715__SBML_DOTgSBML_DOT__peg_._3177 and 47715__SBML_DOTgSBML_DOT__peg_._3178 and 47715__SBML_DOTgSBML_DOT__peg_._3179 and 47715__SBML_DOTgSBML_DOT__peg_._3180 and 47715__SBML_DOTgSBML_DOT__peg_._3181 and 47715__SBML_DOTgSBML_DOT__peg_._3182 and 47715__SBML_DOTgSBML_DOT__peg_._3183 and 47715__SBML_DOTgSBML_DOT__peg_._3184 and 47715__SBML_DOTgSBML_DOT__peg_._3202 and 47715__SBML_DOTgSBML_DOT__peg_._3218 and 47715__SBML_DOTgSBML_DOT__peg_._3223 and 47715__SBML_DOTgSBML_DOT__peg_._3227 and 47715__SBML_DOTgSBML_DOT__peg_._3510 and 47715__SBML_DOTgSBML_DOT__peg_._3512 and 47715__SBML_DOTgSBML_DOT__peg_._3513 and 47715__SBML_DOTgSBML_DOT__peg_._3514 and 47715__SBML_DOTgSBML_DOT__peg_._3986 and 47715__SBML_DOTgSBML_DOT__peg_._4673 | -